# Cardiolipin Biosynthesis CL(i-12:0/i-20:0/i-20:0/i-24:0) (SMP0053916, PW054824)

Organism: Homo sapiens
Category: Disease

## Description
Cardiolipin (CL) is an important component of the inner mitochondrial membrane where it constitutes about 20% of the total lipid composition. It is essential for the optimal function of numerous enzymes that are involved in mitochondrial energy metabolism. (Wikipedia) Cardiolipin biosynthesis occurs mainly in the mitochondria, but there also exists an alternative synthesis route for CDP-diacylglycerol that takes place in the endoplasmic reticulum. This second route may supplement this pathway. All membrane-localized enzymes are coloured dark green in the image. First, dihydroxyacetone phosphate (or glycerone phosphate) from glycolysis is used by the cytosolic enzyme glycerol-3-phosphate dehydrogenase [NAD(+)] to synthesize sn-glycerol 3-phosphate. Second, the mitochondrial outer membrane enzyme glycerol-3-phosphate acyltransferase esterifies an acyl-group to the sn-1 position of sn-glycerol 3-phosphate to form 1-acyl-sn-glycerol 3-phosphate (lysophosphatidic acid or LPA). Third, the enzyme 1-acyl-sn-glycerol-3-phosphate acyltransferase converts LPA into phosphatidic acid (PA or 1,2-diacyl-sn-glycerol 3-phosphate) by esterifying an acyl-group to the sn-2 position of the glycerol backbone. PA is then transferred to the inner mitochondrial membrane to continue cardiolipin synthesis. Fourth, magnesium-dependent phosphatidate cytidylyltransferase catalyzes the conversion of PA into CDP-diacylglycerol. Fifth, CDP-diacylglycerol--glycerol-3-phosphate 3-phosphatidyltransferase synthesizes phosphatidylglycerophosphate (PGP). Sixth, phosphatidylglycerophosphatase and protein-tyrosine phosphatase dephosphorylates PGP to form phosphatidylglycerol (PG). Last, cardiolipin synthase catalyzes the synthesis of cardiolipin by transferring a phosphatidyl group from a second CDP-diacylglycerol to PG. It requires a divalent metal cation cofactor. Newly synthesized cardiolipins undergo remodeling, a process carried out by the enzyme tafazzin. A mutated tafazzin gene disrupts this post-synthetic remodeling and causes Barth syndrome (BTHS), an X-linked human disease (PMID: 16973164). BTHS patients seem to lack acyl specificity and consequently, many potential cardiolipin species can exist (PMID: 16226238).

## Reactions
1. NADH + Dihydroxyacetone phosphate + Hydrogen Ion => NAD + Glycerol 3-phosphate; enzyme: Glycerol-3-phosphate dehydrogenase [NAD(+)], cytoplasmic (GPD1)
2. Isododecanoyl-CoA + Glycerol 3-phosphate => Coenzyme A + LPA(i-12:0/0:0); enzyme: Glycerol-3-phosphate acyltransferase 1, mitochondrial (GPAM)
3. LPA(i-12:0/0:0) + Isoeicosanoyl-CoA => Coenzyme A + PA(i-12:0/i-20:0); enzyme: 1-acyl-sn-glycerol-3-phosphate acyltransferase epsilon (AGPAT5)
4. Cytidine triphosphate + PA(i-12:0/i-20:0) => CDP-DG(i-12:0/i-20:0) + Pyrophosphate; enzyme: Phosphatidate cytidylyltransferase 2 (CDS2); EC 2.7.7.41
5. CDP-DG(i-12:0/i-20:0) + Glycerol 3-phosphate => Cytidine monophosphate + PGP(i-12:0/i-20:0); enzyme: CDP-diacylglycerol--glycerol-3-phosphate 3-phosphatidyltransferase, mitochondrial (PGS1); EC 2.7.8.5
6. Water + PGP(i-12:0/i-20:0) => Phosphate + PG(i-12:0/i-20:0); enzyme: Phosphatidylglycerophosphatase and protein-tyrosine phosphatase 1 (PTPMT1)
7. CDP-DG(i-20:0/i-24:0) + PG(i-12:0/i-20:0) => Cytidine monophosphate + CL(i-12:0/i-20:0/i-20:0/i-24:0); enzyme: Cardiolipin synthase (CRLS1)

## Linked pathways
Glycolysis via Dihydroxyacetone phosphate

## Proteins
Phosphatidate cytidylyltransferase 2 (CDS2, O95674); Cardiolipin synthase (CRLS1, Q9UJA2); CDP-diacylglycerol--glycerol-3-phosphate 3-phosphatidyltransferase, mitochondrial (PGS1, Q32NB8); Glycerol-3-phosphate acyltransferase 1, mitochondrial (GPAM, Q9HCL2); Glycerol-3-phosphate dehydrogenase [NAD(+)], cytoplasmic (GPD1, P21695); Phosphatidylglycerophosphatase and protein-tyrosine phosphatase 1 (PTPMT1, Q8WUK0); 1-acyl-sn-glycerol-3-phosphate acyltransferase epsilon (AGPAT5, Q9NUQ2)

## Metabolites
CDP-DG(i-12:0/i-20:0); CDP-DG(i-20:0/i-24:0); CL(i-12:0/i-20:0/i-20:0/i-24:0); Coenzyme A; Cytidine monophosphate; Cytidine triphosphate; Dihydroxyacetone phosphate; Glycerol 3-phosphate; Hydrogen Ion; Isododecanoyl-CoA; Isoeicosanoyl-CoA; LPA(i-12:0/0:0); NAD; NADH; PA(i-12:0/i-20:0); PG(i-12:0/i-20:0); PGP(i-12:0/i-20:0); Phosphate; Pyrophosphate; Water

## References
PMID 16678169, PMID 21173190, PMID 22409430, PMID 18238778, PMID 16460752, PMID 24549054, PMID 7772607, PMID 14702039, PMID 17974005